# Riboflavin metabolism - Stutzerimonas stutzeri DSM 4166
KEGG pathway psr00740
Organism: Stutzerimonas stutzeri DSM 4166 (Prokaryotes > Bacteria > other Gammaproteobacteria > Stutzerimonas)
The steps and any description are KEGG's general ones. This genome's genes are matched to them by orthology.
Class: Metabolism > Metabolism of cofactors and vitamins

## Riboflavin biosynthesis, plants and bacteria, GTP => riboflavin/FMN/FAD (module M00125, complete in this genome)
1) GTP => 2,5-Diamino-6-(5-phospho-D-ribosylamino)pyrimidin-4(3H)-one. GTP + 4 H2O <=> Formate + 2,5-Diamino-6-(5-phospho-D-ribosylamino)pyrimidin-4(3H)-one + 2 Orthophosphate (R00425, EC 3.5.4.25). Catalysed by GTP cyclohydrolase II: ribA (PSTAA_0783); 3,4-dihydroxy 2-butanone 4-phosphate synthase / GTP cyclohydrolase II: ribBA-1 (PSTAA_0777).
2) 2,5-Diamino-6-(5-phospho-D-ribosylamino)pyrimidin-4(3H)-one => 5-Amino-6-(5'-phosphoribosylamino)uracil. 2,5-Diamino-6-(5-phospho-D-ribosylamino)pyrimidin-4(3H)-one + H2O <=> 5-Amino-6-(5'-phosphoribosylamino)uracil + Ammonia (R03459, EC 3.5.4.26). Catalysed by diaminohydroxyphosphoribosylaminopyrimidine deaminase / 5-amino-6-(5-phosphoribosylamino)uracil reductase: ribD (PSTAA_0775).
3) 5-Amino-6-(5'-phosphoribosylamino)uracil => 5-Amino-6-(5'-phospho-D-ribitylamino)uracil. 5-Amino-6-(5'-phospho-D-ribitylamino)uracil + NADP+ <=> 5-Amino-6-(5'-phosphoribosylamino)uracil + NADPH + H+ (R03458, EC 1.1.1.193). Catalysed by diaminohydroxyphosphoribosylaminopyrimidine deaminase / 5-amino-6-(5-phosphoribosylamino)uracil reductase: ribD.
4) 5-Amino-6-(5'-phospho-D-ribitylamino)uracil => 5-Amino-6-(1-D-ribitylamino)uracil. 5-Amino-6-(5'-phospho-D-ribitylamino)uracil + H2O <=> 5-Amino-6-(1-D-ribitylamino)uracil + Orthophosphate (R07280, EC 3.1.3.104). Catalysed by FMN hydrolase / 5-amino-6-(5-phospho-D-ribitylamino)uracil phosphatase: PSTAA_0561.
5) New starting compound: D-Ribulose 5-phosphate => L-3,4-Dihydroxybutan-2-one 4-phosphate. D-Ribulose 5-phosphate <=> L-3,4-Dihydroxybutan-2-one 4-phosphate + Formate (R07281, EC 4.1.99.12). Catalysed by 3,4-dihydroxy 2-butanone 4-phosphate synthase / GTP cyclohydrolase II: ribBA-1.
6) 5-Amino-6-(1-D-ribitylamino)uracil + L-3,4-Dihydroxybutan-2-one 4-phosphate => 6,7-Dimethyl-8-(D-ribityl)lumazine. 5-Amino-6-(1-D-ribitylamino)uracil + L-3,4-Dihydroxybutan-2-one 4-phosphate <=> 6,7-Dimethyl-8-(D-ribityl)lumazine + 2 H2O + Orthophosphate (R04457, EC 2.5.1.78). Catalysed by 6,7-dimethyl-8-ribityllumazine synthase: ribH (PSTAA_0778).
7) 6,7-Dimethyl-8-(D-ribityl)lumazine => Riboflavin. 2 6,7-Dimethyl-8-(D-ribityl)lumazine <=> Riboflavin + 5-Amino-6-(1-D-ribitylamino)uracil (R00066, EC 2.5.1.9). Catalysed by riboflavin synthase: ribE-1 (PSTAA_0776).
8) Riboflavin => FMN. ATP + Riboflavin <=> ADP + FMN (R00549, EC 2.7.1.26). Catalysed by riboflavin kinase / FMN adenylyltransferase: ribF (PSTAA_0928).
9) FMN => FAD. ATP + FMN <=> Diphosphate + FAD (R00161, EC 2.7.7.2). Catalysed by riboflavin kinase / FMN adenylyltransferase: ribF.

## Further reactions
FMN => Riboflavin. FMN + H2O <=> Riboflavin + Orthophosphate (R00548, EC 3.1.3.102). Catalysed by FMN hydrolase / 5-amino-6-(5-phospho-D-ribitylamino)uracil phosphatase: PSTAA_0561.
Reduced FMN => Dimethylbenzimidazole. Reduced FMN + Oxygen <=> Dimethylbenzimidazole + D-Erythrose 4-phosphate + H2O (R09083, EC 1.13.11.79). Catalysed by 5,6-dimethylbenzimidazole synthase: PSTAA_1325.
Dimethylallyl phosphate + Reduced FMN => Prenylated FMNH2. Dimethylallyl phosphate + Reduced FMN <=> Prenylated FMNH2 + Orthophosphate (R11225, EC 2.5.1.129). Catalysed by flavin prenyltransferase: PSTAA_3770.
FMN => Reduced FMN. Reduced FMN + NADP+ <=> FMN + NADPH + H+ (R05706, EC 1.5.1.38). Catalysed by FMN reductase: ssuE (PSTAA_0277).
Dimethylallyl diphosphate => Dimethylallyl phosphate. Dimethylallyl diphosphate + H2O <=> Dimethylallyl phosphate + Orthophosphate (R12896, EC 3.6.1.-). Catalysed by ADP-ribose diphosphatase: PSTAA_3897.

## Compounds on the reference map, across all species
FAD; GTP; FMN; D-Ribulose 5-phosphate; Dimethylallyl diphosphate; Riboflavin; Ribitol; Reduced riboflavin; 5-Amino-6-(5'-phosphoribosylamino)uracil; 2,5-Diamino-6-(5-phospho-D-ribosylamino)pyrimidin-4(3H)-one; FADH2; Prenol; Lumichrome; Reduced FMN; Dimethylbenzimidazole; 6,7-Dimethyl-8-(D-ribityl)lumazine; 5-Amino-6-(5'-phospho-D-ribitylamino)uracil; 5-Amino-6-(1-D-ribitylamino)uracil; 7-Hydroxy-6-methyl-8-ribityllumazine; L-3,4-Dihydroxybutan-2-one 4-phosphate; 2-Amino-5-formylamino-6-(5-phospho-D-ribosylamino)pyrimidin-4(3H)-one; 2,5-Diamino-6-(5-phospho-D-ribitylamino)pyrimidin-4(3H)-one; Dimethylallyl phosphate; Prenylated FMNH2

## Modules complete in this genome
Riboflavin biosynthesis, plants and bacteria, GTP => riboflavin/FMN/FAD (M00125)

## Related pathways
Pentose phosphate pathway; Pentose and glucuronate interconversions; Purine metabolism; Porphyrin metabolism; Terpenoid backbone biosynthesis
